DNA replication - Shewanella sp. ANA-3
KEGG pathway shn03030
Organism: Shewanella sp. ANA-3 (Prokaryotes > Bacteria > other Gammaproteobacteria > Shewanella)
Projected from a reference pathway through KEGG orthologs, so not all of it need apply to this organism.
Class: Genetic Information Processing > Replication and repair

## Genes
  Shewana3_2251: DNA polymerase III, epsilon subunit [K02342; EC 2.7.7.7]
  Shewana3_2365: DNA polymerase III, epsilon subunit [K02342; EC 2.7.7.7]
  Shewana3_1577: Exonuclease, RNase T and DNA polymerase III [K02342; EC 2.7.7.7]
  Shewana3_2800: DNA polymerase III, alpha subunit [K02337; EC 2.7.7.7]
  Shewana3_2446: DNA polymerase III, subunits gamma and tau [K02343; EC 2.7.7.7]
  Shewana3_1767: DNA polymerase III, delta prime subunit [K02341; EC 2.7.7.7]
  Shewana3_0999: DNA polymerase III, delta subunit [K02340; EC 2.7.7.7]
  Shewana3_1132: DNA polymerase III chi subunit, HolC [K02339; EC 2.7.7.7]
  Shewana3_0010: DNA polymerase III, beta subunit [K02338; EC 2.7.7.7]
  Shewana3_0713: primary replicative DNA helicase [K02314; EC 5.6.2.3]
  Shewana3_3086: DNA primase [K02316; EC 2.7.7.101]
  Shewana3_4229: single-strand binding protein [K03111]
  Shewana3_3590: single-strand binding protein [K03111]
  Shewana3_2366: ribonuclease H [K03469; EC 3.1.26.4]
  Shewana3_2801: RNase HII [K03470; EC 3.1.26.4]
  Shewana3_4109: DNA polymerase I [K02335; EC 2.7.7.7]
  Shewana3_1569: DNA ligase, NAD-dependent [K01972; EC 6.5.1.2]
